A KEGG organism pathway
Organism: Nostoc sp. UHCC 0870 (Prokaryotes > Bacteria > Cyanobacteriota > Nostoc)
Genes are placed on KEGG's reference pathway by orthology. The organism may not use every step.
Only part of this genome's gene assignments is listed here.

## Reaction sequence 1 (genes listed for only part of it)
(1) Ammonia => L-Glutamine. ATP + L-Glutamate + Ammonia <=> ADP + Orthophosphate + L-Glutamine (R00253, EC 6.3.1.2). Catalysed by glutamine synthetase: glnA (L6494_26670).
(2) L-Glutamine => Carbamoyl phosphate. 2 ATP + L-Glutamine + HCO3- + H2O <=> 2 ADP + Orthophosphate + L-Glutamate + Carbamoyl phosphate (R00575, EC 6.3.5.5). Catalysed by carbamoyl-phosphate synthase large subunit: L6494_24030; carbamoyl-phosphate synthase small subunit: carA (L6494_17965).
(3) Carbamoyl phosphate => L-Citrulline. Carbamoyl phosphate + L-Ornithine <=> Orthophosphate + L-Citrulline (R01398, EC 2.1.3.3). Catalysed by ornithine carbamoyltransferase: argF (L6494_25335).
(4) L-Citrulline => N-(L-Arginino)succinate. Reaction R01954.
(5) N-(L-Arginino)succinate => L-Arginine. N-(L-Arginino)succinate <=> Fumarate + L-Arginine (R01086, EC 4.3.2.1). Catalysed by argininosuccinate lyase: argH (L6494_16885).
(6) L-Arginine => CO2 + Ammonia. Reaction R13308.

## Further reactions
  N-Acetyl-L-glutamate => N-Acetyl-L-glutamate 5-phosphate. ATP + N-Acetyl-L-glutamate <=> ADP + N-Acetyl-L-glutamate 5-phosphate (R02649, EC 2.7.2.8). Catalysed by acetylglutamate kinase: argB (L6494_05845).
  N-Acetyl-L-glutamate 5-phosphate => N-Acetyl-L-glutamate 5-semialdehyde. N-Acetyl-L-glutamate 5-semialdehyde + Orthophosphate + NADP+ <=> N-Acetyl-L-glutamate 5-phosphate + NADPH + H+ (R03443, EC 1.2.1.38). Catalysed by N-acetyl-gamma-glutamyl-phosphate reductase: argC (L6494_11470), argC (L6494_21595).
  L-Glutamine => Ammonia. L-Glutamine + H2O <=> L-Glutamate + Ammonia (R00256, EC 3.5.1.2, 6.3.5.5). Catalysed by carbamoyl-phosphate synthase large subunit: L6494_24030; carbamoyl-phosphate synthase small subunit: carA; phosphoribosylformylglycinamidine synthase subunit PurQ / glutaminase: purQ (L6494_12750).
  Urea => Ammonia + HCO3-. Urea + 2 H2O <=> HCO3- + 2 Ammonia (R13420, EC 3.5.1.5). Catalysed by urease subunit alpha: ureC (L6494_10940); urease subunit gamma: ureA (L6494_06765).

The pathway described above: Arginine biosynthesis - Nostoc sp. UHCC 0870
KEGG pathway nosc00220
Class: Metabolism > Amino acid metabolism

## Modules complete in this genome
  Ornithine-ammonia cycle (M00978)
